AGORA 1.03 Pseudomonas oleovorans MOIL14HWK12: genome-scale metabolic model of Pseudomonas oleovorans MOIL14HWK12
AGORA reconstructs the metabolism of human gut microbes semi-automatically (Magnusdottir et al. 2017, PMID 27893703).

The model has 1643 reactions, 1387 metabolites and 1151 genes. Metabolites by compartment: cytosol 1216, extracellular space 171.

Subsystems (reactions, genes):
- Transport, extracellular: 205, 215
- Glycerophospholipid metabolism: 190, 25
- Exchange/demand reaction: 180, 113
- Fatty acid synthesis: 146, 32
- Nucleotide interconversion: 59, 41
- Valine, leucine, and isoleucine metabolism: 45, 40
- Arginine and proline metabolism: 40, 52
- Cell wall biosynthesis: 35, 26
- Vitamin B12 metabolism: 34, 24
- Glycolysis/gluconeogenesis: 30, 44
- Lipopolysaccharide biosynthesis: 30, 17
- Folate metabolism: 26, 20
- Methionine and cysteine metabolism: 24, 22
- Glycine, serine, alanine, and threonine metabolism: 24, 50
- Citric acid cycle: 23, 25
- Pentose phosphate pathway: 23, 38
- Ubiquinone and other terpenoid-quinone biosynthesis: 20, 12
- NAD metabolism: 19, 15
- Reactions with no subsystem: 19, 53
- Pyruvate metabolism: 18, 31
- Peptide metabolism: 18, 3
- Histidine metabolism: 18, 28
- Terpenoid backbone biosynthesis: 17, 9
- Pyrimidine catabolism: 16, 12
- Glyoxylate and dicarboxylate metabolism: 16, 34
- Pentose and glucuronate interconversions: 15, 18
- Purine catabolism: 14, 15
- Lysine metabolism: 13, 13
- Vitamin B2 metabolism: 13, 13
- Phenylalanine metabolism: 13, 23
- CoA synthesis: 12, 12
- Vitamin B6 metabolism: 12, 13
- Tryptophan metabolism: 12, 14
- Purine synthesis: 12, 12
- Starch and sucrose metabolism: 12, 8
- Propanoate metabolism: 11, 17
- Pyrimidine synthesis: 11, 19
- Fructose and mannose metabolism: 11, 13
- Butanoate metabolism: 10, 15
- Fatty acid oxidation: 10, 10
- Alanine and aspartate metabolism: 10, 18
- Benzoate degradation: 9, 11
- Inositol phosphate metabolism: 9, 9
- Tyrosine metabolism: 9, 23
- Glutathione metabolism: 9, 12
- Glutamate metabolism: 9, 14
- Aminosugar metabolism: 9, 14
- Heme synthesis: 9, 10
- Thiamine metabolism: 8, 10
- Ascorbate and aldarate metabolism: 7, 8
- Urea cycle: 7, 12
- Biotin metabolism: 7, 12
- Nitrogen metabolism: 7, 5
- Galactose metabolism: 7, 10
- Sulfur metabolism: 7, 12
- beta-Alanine metabolism: 6, 13
- Unassigned: 6, 13
- Cholesterol metabolism: 5, 6
- Methane metabolism: 4, 3
- Nucleotide salvage pathway: 4, 4
- Tetrahydrobiopterin metabolism: 4, 4
- Naphthalene degradation: 3, 1
- Others: 3, 9
- ROS detoxification: 3, 11
- Polycyclic aromatic hydrocarbon degradation: 2, 1
- Aminobenzoate degradation: 2, 2
- Nucleotide sugar metabolism: 2, 2
- tRNA Charging: 2, 2
- Miscellaneous: 2, 7
- Squalene and cholesterol synthesis: 2, 2
- CoA catabolism: 2, 2
- Plant polysaccharide degradation: 2, 0
- Bile acid synthesis: 2, 8
- Selenoamino acid metabolism: 2, 2
- Biosynthesis of siderophore group nonribosomal peptides: 1, 1
- Taurine and hypotaurine metabolism: 1, 1
- Oxidative phosphorylation: 1, 1
- Vitamin A metabolism: 1, 7
- Carbon fixation in photosynthetic organisms: 1, 1
- Steroid metabolism: 1, 1

Biomass reaction biomass477: 0.0030965 10-Formyltetrahydrofolate + 0.0030965 2-Demethylmenaquinone 8 + 0.0030965 5-Methyltetrahydrofolate + 0.0030965 acyl carrier protein + 0.025011 Peptidoglycan polymer (n subunits) + 0.0030965 Adenosylcobalamin + 0.42793 L-alanine + 0.0030965 S-Adenosyl-L-methionine + 0.2467 L-argininium(1+) + 0.20083 L-asparagine + 0.20083 L-aspartate(1-) + 40.1102 ATP + 0.0030965 calcium(2+) + 0.0030965 Chloride + 0.010648 cardiolipin (tetraoctadecanoyl, n-C18:0) + 0.010648 cardiolipin (14-methyl-hexadecanoyl, anteiso-C17) + 0.010648 cardiolipin (15-methyl-hexadecanoyl, iso-C17) + 0.0030965 Coenzyme A + 0.0030965 Co2+ + 0.025011 core oligosaccharide lipid A + 0.084104 CTP + 0.0030965 Cu2+ + 0.076146 L-cysteine + 0.010807 dATP + 0.021229 dCTP + 0.021229 dGTP + DNA replication + 0.010807 dTTP + 0.0030965 Flavin adenine dinucleotide oxidized + 0.0030965 Fe2+ + 0.0030965 Fe3+ + 0.21909 L-glutamine + 0.21909 L-glutamate(1-) + 0.50987 Glycine + 0.0030965 Reduced glutathione + 0.13541 GTP + 35.5403 Water + 0.079264 L-histidine + 0.2418 L-isoleucine + 0.0030965 potassium + 0.37539 L-leucine + 0.28544 L-lysinium(1+) + 0.1278 L-methionine + 0.0030965 magnesium + 0.0030965 Mn2+ + 0.0030965 Menaquinone 8 + 0.0030965 Nicotinamide adenine dinucleotide + 0.0030965 Nicotinamide adenine dinucleotide phosphate + 0.010648 phosphatidylethanolamine (dioctadecanoyl, n-C18:0) + 0.010648 Phosphatidylethanolamine (14-methyl-hexadecanoyl, anteiso-C17) + 0.010648 Phosphatidylethanolamine (15-methyl-hexadecanoyl, iso-C17) + 0.010648 Phosphatidylglycerol (dioctadecanoyl, n-C18:0) + 0.010648 Phosphatidylglycerol (14-methyl-hexadecanoyl, anteiso-C17) + 0.010648 Phosphatidylglycerol (15-methyl-hexadecanoyl, iso-C17) + 0.15452 L-phenylalanine + 0.0030965 Protoheme + 0.18435 L-proline + Protein biosynthesis + 0.0030965 Putrescine + 0.0030965 Pyridoxal 5-phosphate + 0.0030965 Ubiquinone-8 + 0.0030965 Riboflavin + RNA transcription + 0.17946 L-serine + 0.0030965 Siroheme + 0.0030965 sulfate + 0.0030965 Spermidine + 0.0030965 5,6,7,8-Tetrahydrofolate + 0.0030965 Thiamine diphosphate + 0.21107 L-threonine + 0.047202 L-tryptophan + 0.12068 L-tyrosine + 0.025011 Undecaprenyl diphosphate + 0.090832 UTP + 0.35223 L-valine + 0.0030965 Zinc => 0.025011 Peptidoglycan polymer (n-1 subunits) + 40 ADP + 0.0030965 apoprotein + Produced biomass + 0.0030965 Cobinamide + 0.0030965 5,6-Dimethylbenzimidazole + 40 proton + 39.9969 hydrogenphosphate + 0.48459 Diphosphate